Generated by homology with MetaCyc database (JunGeng/Microbiota-D3): UDP-N-acetyl-D-galactosamine biosynthesis II
Organism: Bifidobacterium adolescentis ATCC 15703
3 reactions and 3 genes.

- ATP + D-Glucose -> ADP + D-glucose-6-phosphate + H+ in the system. glucokinase;alpha-D-glucopyranose 6-kinase;ATP:D-glucose 6-phosphotransferase;hexokinase (EC 2.7.1.1, 2.7.1.2), encoded by BAD_RS05815.
- D-glucose-6-phosphate <-> beta-D-fructofuranose 6-phosphate in the system. phosphohexose isomerase;phosphoglucose isomerase;glucose-6-phosphate isomerase;Glucose-6-phosphate isomerase;glucose 6-phosphate isomerase (EC 5.3.1.9), encoded by pgi.
- N-acetyl-alpha-D-glucosamine 1-phosphate + H+ + UTP -> diphosphate + UDP-N-acetyl-alpha-D-glucosamine in the system. UDP-N-acetylglucosamine pyrophosphorylase;N-acetylglucosamine-1-phosphate uridylyltransferase;N-acetylglucosamine-1-phosphate uridyltransferase;UDP-N-acetylglucosamine diphosphorylase (EC 2.7.7.23), encoded by glmU.

Genes: BAD_RS05815, pgi, glmU